One subsystem of Caulo_base (Unsaif/metabolic_modelling_advancements), a genome-scale metabolic model of an organism or community that the file does not name: 5 reactions and 4 genes.
The model file names no subsystems; reactions are grouped by the subsystem or pathway that their identifiers have in BiGG, VMH, KEGG or MetaCyc, so a group may be only a fragment of its pathway.

- 3-(4-Hydroxyphenyl)pyruvate + O2 -> CO2 + Homogentisate in the cytosol. 4 Hydroxyphenylpyruvateoxygen oxidoreductase (EC 1.13.11.27), encoded by YP_002517989.1.
- O2 + Homogentisate -> H+ + 4 Maleylacetoacetate in the cytosol. Homogentisateoxygen 1 2 oxidoreductase  decyclizing (EC 1.13.11.5), encoded by YP_002517988.1.
- 4 Maleylacetoacetate -> 4 Fumarylacetoacetate in the cytosol. Maleylacetoacetate isomerase (EC 5.2.1.2), encoded by YP_002519056.1.
- H2O + 4 Fumarylacetoacetate -> Acetoacetate + Fumarate + H+ in the cytosol. Fumarylacetoacetase (EC 3.7.1.2), no gene assigned.
- 2-Hydroxyhepta-2-4-dienedioate <-> 2-Oxohept-3-ene-1,7-dioate in the cytosol. 2-hydroxyhepta-2,4-diene-1,7-dioate isomerase, encoded by YP_002519055.1.

Subsystem: Tyrosine metabolism